L_lactis_3A (DriesClose/Validation-PaRMMoSaHN): NAD de novo biosynthesis I (from aspartate)
Organism: an organism or community that the file does not name
3 reactions and 2 genes.

1. ATP:nicotinamide-nucleotide adenylyltransferase, EC 2.7.7.18
   ATP + Nicotinamide ribonucleotide <=> PPi + NAD  (cytosol)
   Genes: EABAIN_05880

2. ATP:nicotinamide-nucleotide adenylyltransferase, EC 2.7.7.18
   ATP + Nicotinate ribonucleotide <=> PPi + Deamido-NAD  (cytosol)
   Genes: EABAIN_05880

3. deamido-NAD+:ammonia ligase (AMP-forming), EC 6.3.1.5
   ATP + NH3 + Deamido-NAD => PPi + 2 H+ + NAD + AMP  (cytosol)
   Genes: EABAIN_05900